Model Exported from COBRA Toolbox (emilpaulitz/PCM): genome-scale metabolic model of an organism or community that the file does not name
File Pisum_sativum.pcm.v1.xml in the GitHub repository emilpaulitz/PCM.

The model has 1270 reactions, 1227 metabolites and 1210 genes. Metabolites by compartment: chloroplast 942, chloroplastMembrane 99, plastoglobuli 96, cytosol 77, outerChloroplastEnvelopeMembrane 12, thylakoidLumen 1.

Subsystems (reactions, genes):
- SLIME pseudo reaction: 210, 0
- Reactions with no subsystem: 101, 211
- transport: 82, 5
- export: 52, 0
- Nucleotide metabolism: 50, 55
- fatty acid synthesis: 50, 24
- 2-Oxocarboxylic acid metabolism: 46, 75
- Purine metabolism: 40, 63
- Carotenoid metabolism: 40, 14
- Pyrimidine metabolism: 34, 69
- Cysteine and methionine metabolism: 30, 45
- Arginine and proline metabolism: 29, 65
- porphyrin and chlorophyll metabolism: 27, 33
- import: 25, 0
- Alanine, aspartate and glutamate metabolism: 23, 53
- Valine, leucine and isoleucine biosynthesis: 21, 19
- Starch and sucrose metabolism: 21, 45
- exchange: 21, 0
- Glycine, serine and threonine metabolism: 20, 47
- Pyruvate metabolism: 19, 46
- terpenoid backbone biosynthesis: 19, 32
- Aminoacyl-tRNA biosynthesis: 19, 14
- Calvin-Benson cycle: 18, 57
- Glycolysis / Gluconeogenesis: 16, 47
- Phenylalanine, tyrosine and tryptophan biosynthesis: 15, 24
- Valine, leucine and isoleucine degradation: 14, 43
- pseudo reaction: 13, 0
- Pantothenate and CoA biosynthesis: 13, 17
- Nicotinate and nicotinamide metabolism: 13, 43
- Histidine metabolism: 13, 19
- Glyoxylate and dicarboxylate metabolism: 12, 29
- Riboflavin metabolism: 12, 11
- MetaCyc:gluconeogenesis I: 11, 32
- MetaCyc:glycolysis I (from glucose 6-phosphate): 11, 36
- Fructose and mannose metabolism: 11, 41
- MetaCyc:Calvin-Benson-Bassham cycle: 11, 40
- Ubiquinone and other terpenoid-quinone biosynthesis: 11, 3
- Phylloquinone biosynthesis: 11, 0
- MetaCyc:glycolysis II (from fructose 6-phosphate): 10, 34
- Galactose metabolism: 10, 14
- MetaCyc:L-histidine biosynthesis: 10, 14
- Butanoate metabolism: 9, 33
- Pentose phosphate pathway: 9, 15
- Propanoate metabolism: 9, 27
- Glucosinolate biosynthesis: 9, 6
- MetaCyc:methylerythritol phosphate pathway II: 9, 12
- Nitrogen metabolism: 8, 12
- Water-water cycle: 8, 76
- Glutathione metabolism: 8, 10
- Lysine biosynthesis: 8, 15
- Sulfur metabolism: 8, 12
- MetaCyc:Rubisco shunt: 8, 32
- MetaCyc:glycolysis IV: 8, 31
- Oxidative phosphate pentose cycle: 8, 17
- Tryptophan metabolism: 8, 48
- Strigol biosynthesis: 8, 4
- MetaCyc:L-valine biosynthesis: 7, 10
- Lightreactions: 7, 109
- MetaCyc:L-citrulline biosynthesis: 7, 11
- photorespiration: 7, 25
- MetaCyc:L-lysine biosynthesis VI: 7, 16
- MetaCyc:sucrose biosynthesis I (from photosynthesis): 7, 28
- glycerophospholipid metabolism: 7, 14
- Shikimate Pathway: 7, 8
- Ascorbate and aldarate metabolism: 7, 19
- MetaCyc:2-carboxy-1,4-naphthoquinol biosynthesis: 7, 0
- Biosynthesis of various nucleotide sugars: 7, 17
- MetaCyc:NAD de novo biosynthesis I: 6, 8
- MetaCyc:L-tryptophan biosynthesis: 6, 14
- MetaCyc:L-arginine biosynthesis II (acetyl cycle): 6, 17
- MetaCyc:L-leucine biosynthesis: 6, 6
- MetaCyc:methylerythritol phosphate pathway I: 6, 9
- Thiamine metabolism: 6, 9
- IMP synthesis: 6, 9
- starch degradation: 6, 9
- glycerolipid metabolism: 6, 7
- terpenoid backbone biosynthesis, MEP/DOXP pathway: 6, 8
- THF biosynthesis: 6, 7
- MetaCyc:NAD salvage (plants): 6, 39
- Tyrosine metabolism: 6, 19
- MetaCyc:1,4-dihydroxy-2-naphthoate biosynthesis II (plants): 6, 0
- C5-Branched dibasic acid metabolism: 5, 7
- MetaCyc:L-Ndelta-acetylornithine biosynthesis: 5, 1
- MetaCyc:flavin biosynthesis I (bacteria and plants): 5, 4
- Inositol phosphate metabolism: 5, 4
- MetaCyc:urea cycle: 5, 12
- MetaCyc:inosine-5'-phosphate biosynthesis II: 5, 7
- MetaCyc:chorismate biosynthesis from 3-dehydroquinate: 5, 3
- MetaCyc:sucrose biosynthesis II: 5, 14
- Selenocompound metabolism: 5, 12
- ABA precursors: 5, 4
- MetaCyc:D-galactose degradation I (Leloir pathway): 5, 6
- galactolipid synthesis, prokaryotic pathway: 5, 0
- lipid remodeling, cold stress: 5, 0
- MetaCyc:tetrahydrofolate biosynthesis II: 5, 11
- Plastoquinone biosynthesis: 5, 10
- MetaCyc:pyrimidine deoxyribonucleotides de novo biosynthesis I: 5, 3
- MetaCyc:pyrimidine deoxyribonucleotides de novo biosynthesis II: 5, 3
- Porphyrin metabolism: 5, 7
- Biotin metabolism: 5, 3
- MetaCyc:adenosine nucleotides degradation I: 5, 10
- MetaCyc:nitrogen remobilization from senescing leaves: 4, 18
- MetaCyc:pyrimidine ribonucleotides interconversion: 4, 3
- MetaCyc:guanosine ribonucleotides de novo biosynthesis: 4, 5
- MetaCyc:TCA cycle II (plants and fungi): 4, 15
- MetaCyc:TCA cycle variation V (plant): 4, 15
- MetaCyc:seleno-amino acid biosynthesis (plants): 4, 9
- MetaCyc:pentose phosphate pathway (oxidative branch) I: 4, 10
- MetaCyc:gamma-glutamyl cycle (plant pathway): 4, 6
- MetaCyc:5-aminoimidazole ribonucleotide biosynthesis I: 4, 5
- MetaCyc:L-arginine biosynthesis I (via L-ornithine): 4, 10
- MetaCyc:L-leucine degradation I: 4, 14
- MetaCyc:UMP biosynthesis I: 4, 7
- MetaCyc:L-phenylalanine biosynthesis II: 4, 4
- MetaCyc:L-isoleucine degradation I: 4, 18
- MetaCyc:tetrapyrrole biosynthesis I (from glutamate): 4, 6
- MetaCyc:UDP-N-acetyl-D-glucosamine biosynthesis II: 4, 8
- MetaCyc:starch biosynthesis: 4, 12
- MetaCyc:sucrose degradation II (sucrose synthase): 4, 14
- MetaCyc:3,8-divinyl-chlorophyllide a biosynthesis I (aerobic, light-dependent): 4, 6
- MetaCyc:heme b biosynthesis I (aerobic): 4, 6
- MetaCyc:dTDP-beta-L-rhamnose biosynthesis: 4, 6
- MetaCyc:NAD(P)/NADPH interconversion: 4, 7
- MetaCyc:stachyose degradation: 4, 7
- MetaCyc:palmitate biosynthesis II (type II fatty acid synthase): 4, 2
- MetaCyc:palmitate biosynthesis III: 4, 2
- cytokinin biosynthesis: 4, 0
- MetaCyc:S-methyl-5-thio-alpha-D-ribose 1-phosphate degradation I: 4, 6
- Vitamin B6 metabolism: 4, 9
- MetaCyc:NAD salvage pathway V (PNC V cycle): 4, 35
- MetaCyc:Inorganic Nitrogen Assimilation: 3, 12
- MetaCyc:adenosine ribonucleotides de novo biosynthesis: 3, 3
- MetaCyc:ethanol degradation II: 3, 3
- MetaCyc:L-ornithine biosynthesis II: 3, 0
- MetaCyc:L-proline biosynthesis I (from L-glutamate): 3, 0
- MetaCyc:glyoxylate cycle: 3, 10
- MetaCyc:L-serine biosynthesis I: 3, 7
- MetaCyc:L-phenylalanine degradation III: 3, 14
- MetaCyc:L-tyrosine biosynthesis II: 3, 2
- MetaCyc:pentose phosphate pathway (non-oxidative branch) I: 3, 9
- MetaCyc:mevalonate pathway I (eukaryotes and bacteria): 3, 5
- MetaCyc:purine deoxyribonucleosides salvage: 3, 3
- MetaCyc:L-valine degradation I: 3, 24
- MetaCyc:photorespiration I: 3, 14
- MetaCyc:photorespiration III: 3, 14
- MetaCyc:ornithine-citrulline shuttle: 3, 10
- Fatty acid metabolism: 3, 5
- MetaCyc:L-isoleucine biosynthesis I (from threonine): 3, 7
- MetaCyc:L-arginine degradation VI (arginase 2 pathway): 3, 1
- Lysine degradation: 3, 10
- MetaCyc:glucose and glucose-1-phosphate degradation: 3, 3
- MetaCyc:assimilatory sulfate reduction II: 3, 7
- sulfur assimilation: 3, 7
- MetaCyc:assimilatory sulfate reduction IV: 3, 7
- starch synthesis: 3, 10
- MetaCyc:D-galactose detoxification: 3, 7
- lysine synthesis: 3, 5
- diacylglycerol synthesis, chloroplast: 3, 0
- galactolipid synthesis, eukaryotic pathway: 3, 0
- Exchange and demand reactions: 3, 0
- Pentose and glucuronate interconversions: 3, 6
- MetaCyc:pyrimidine ribonucleosides salvage I: 3, 7
- MetaCyc:L-tyrosine degradation I: 3, 16
- MetaCyc:pyrimidine deoxyribonucleotide phosphorylation: 3, 3
- MetaCyc:phytyl diphosphate biosynthesis: 3, 5
- Phenylpropanoid biosynthesis: 3, 10
- MetaCyc:phylloquinol biosynthesis: 3, 1
- MetaCyc:pyrimidine deoxyribonucleosides salvage: 3, 3
- MetaCyc:uracil degradation I (reductive): 3, 1
- Steroid biosynthesis: 3, 15
- MetaCyc:ketogenesis: 3, 8
- MetaCyc:allantoin degradation to ureidoglycolate II (ammonia producing): 3, 5
- Cyanoamino acid metabolism: 3, 10
- MetaCyc:L-glutamate degradation IV: 3, 12
- MetaCyc:5-deoxystrigol biosynthesis: 3, 3
- MetaCyc:ammonia assimilation cycle II: 2, 12
- MetaCyc:glutamate-glutamine shuttle: 2, 12
- MetaCyc:ammonia assimilation cycle I: 2, 9
- MetaCyc:glutathione-peroxide redox reactions: 2, 2
- MetaCyc:UTP and CTP de novo biosynthesis: 2, 3
- MetaCyc:L-alanine degradation II (to D-lactate): 2, 6
- MetaCyc:reactive oxygen species degradation: 2, 4
- MetaCyc:L-homoserine biosynthesis: 2, 10
- MetaCyc:CMP phosphorylation: 2, 2
- MetaCyc:L-cysteine biosynthesis I: 2, 6
- MetaCyc:glutathione biosynthesis: 2, 2
- MetaCyc:beta-alanine biosynthesis II: 2, 1
- MetaCyc:L-citrulline degradation: 2, 5
- MetaCyc:L-threonine biosynthesis: 2, 5
- MetaCyc:3-dehydroquinate biosynthesis I: 2, 5
- MetaCyc:L-ornithine biosynthesis I: 2, 3
- MetaCyc:GDP-mannose biosynthesis: 2, 4
- MetaCyc:sucrose degradation III (sucrose invertase): 2, 11
- MetaCyc:L-proline biosynthesis III (from L-ornithine): 2, 0
- MetaCyc:beta-carotene biosynthesis: 2, 2
- MetaCyc:L-methionine biosynthesis II: 2, 4
- MetaCyc:S-adenosyl-L-methionine salvage II: 2, 4
- MetaCyc:violaxanthin, antheraxanthin and zeaxanthin interconversion: 2, 2
- MetaCyc:neoxanthin biosynthesis: 2, 2
- MetaCyc:zeaxanthin biosynthesis: 2, 2
- MetaCyc:GDP-alpha-D-glucose biosynthesis: 2, 3
- MetaCyc:UDP-alpha-D-glucose biosynthesis: 2, 3
- MetaCyc:cyanate degradation: 2, 3
- MetaCyc:sulfate activation for sulfonation: 2, 6
- THF recycling: 2, 6
- NAD synthesis: 2, 3
- lysophosphatidic acid synthesis, chloroplast: 2, 1
- phosphatidic acid synthesis, chloroplast: 2, 0
- lipid remodeling, heat shock stress: 2, 0
- MetaCyc:trans, trans-farnesyl diphosphate biosynthesis: 2, 0
- MetaCyc:polyisoprenoid biosynthesis: 2, 1
- MetaCyc:alpha-carotene biosynthesis: 2, 2
- MetaCyc:4-aminobenzoate biosynthesis I: 2, 7
- MetaCyc:nitric oxide biosynthesis I (plants): 2, 1
- MetaCyc:gamma-glutamyl cycle: 2, 4
- MetaCyc:pyrimidine salvage pathway: 2, 6
- MetaCyc:methylglyoxal degradation I: 2, 5
- MetaCyc:methylglyoxal degradation VIII: 2, 5
- MetaCyc:lysine degradation II: 2, 9
- MetaCyc:4-amino-2-methyl-5-diphosphomethylpyrimidine biosynthesis I: 2, 7
- MetaCyc:vitamin E biosynthesis (tocopherols): 2, 3
- MetaCyc:trans-lycopene biosynthesis II (oxygenic phototrophs and green sulfur bacteria): 2, 5
- alpha-Linolenic acid metabolism: 2, 2
- MetaCyc:L-arginine degradation I (arginase pathway): 2, 1
- Salicylic acid biosynthesis: 2, 0
- MetaCyc:homocysteine and cysteine interconversion: 2, 2
- MetaCyc:UDP-alpha-D-galacturonate biosynthesis II (from D-galacturonate): 2, 3
- MetaCyc:UTP and CTP dephosphorylation I: 2, 2
- MetaCyc:phosphopantothenate biosynthesis I: 2, 2
- Phosphonate and phosphinate metabolism: 2, 10
- Styrene degradation: 2, 37
- MetaCyc:mannitol biosynthesis: 2, 4
- MetaCyc:coenzyme A biosynthesis II (eukaryotic): 2, 2
- MetaCyc:pseudouridine degradation: 2, 9
- MetaCyc:allantoin degradation to glyoxylate II: 2, 3
- MetaCyc:biotin biosynthesis from 8-amino-7-oxononanoate I: 2, 2
- Polyketide sugar unit biosynthesis: 2, 3
- MetaCyc:6-hydroxymethyl-dihydropterin diphosphate biosynthesis I: 2, 4
- MetaCyc:allantoin degradation to ureidoglycolate I (urea producing): 2, 2
- Chlorocyclohexane and chlorobenzene degradation: 2, 2
- MetaCyc:4-aminobutanoate degradation I: 2, 5
- MetaCyc:S-methyl-5'-thioadenosine degradation I: 2, 4
- MetaCyc:cyanide detoxification I: 2, 6
- Sphingolipid metabolism: 2, 5
- MetaCyc:L-glutamate biosynthesis V: 1, 6
- MetaCyc:L-glutamate biosynthesis IV: 1, 3
- MetaCyc:L-glutamine degradation I: 1, 8
- MetaCyc:L-alanine biosynthesis II: 1, 3
- MetaCyc:L-alanine degradation III: 1, 3
- MetaCyc:superoxide radicals degradation: 1, 3
- MetaCyc:malate-oxaloacetate shuttle I: 1, 2
- MetaCyc:malate-oxaloacetate shuttle II: 1, 2
- MetaCyc:L-aspartate biosynthesis: 1, 4
- MetaCyc:L-aspartate degradation I: 1, 4
- MetaCyc:glycerol-3-phosphate shuttle: 1, 5
- MetaCyc:adenosine deoxyribonucleotides de novo biosynthesis I: 1, 2
- MetaCyc:photosynthesis light reactions I (plastocyanin): 1, 2
- MetaCyc:L-phenylalanine biosynthesis III (cytosolic, plants): 1, 3
- MetaCyc:gallate biosynthesis: 1, 0
- MetaCyc:L-proline degradation I: 1, 0
- MetaCyc:abscisic acid biosynthesis: 1, 2
- MetaCyc:ascorbate glutathione cycle: 1, 1
- MetaCyc:CO2 fixation into oxaloacetate (anaplerotic): 1, 2
- UMP synthesis: 1, 2
- MetaCyc:L-glutamine biosynthesis I: 1, 6
- glutamine synthesis: 1, 6
- MetaCyc:NADP biosynthesis: 1, 1
- NADP synthesis: 1, 1
- MetaCyc:nitrate reduction II (assimilatory): 1, 1
- nitrate assimilation: 1, 1
- pyrophosphate recycling: 1, 2
- PRPP synthesis: 1, 7
- pyruvate decarboxylation: 1, 7
- MetaCyc:UDP-alpha-D-galactose biosynthesis: 1, 1
- UDP-galactose synthesis: 1, 1
- CDP-diacylglycerol synthesis, chloroplast: 1, 0
- phosphatidylglycerol synthesis, chloroplast: 1, 0
- phosphatidylglycerophosphate synthesis, chloroplast: 1, 3
- MetaCyc:sulfoquinovosyl diacylglycerol biosynthesis: 1, 1
- sulfolipid synthesis, prokaryotic pathway: 1, 0
- MetaCyc:geranyl diphosphate biosynthesis: 1, 0
- MetaCyc:geranylgeranyl diphosphate biosynthesis: 1, 1
- MetaCyc:plaunotol biosynthesis: 1, 1
- Redox cofactors: 1, 0
- MetaCyc:lutein biosynthesis: 1, 2
- MetaCyc:L-asparagine biosynthesis I: 1, 0
- MetaCyc:trans-zeatin biosynthesis: 1, 0
- MetaCyc:adenine and adenosine salvage II: 1, 1
- MetaCyc:3-(4-hydroxyphenyl)pyruvate biosynthesis: 1, 6
- MetaCyc:acetaldehyde biosynthesis I: 1, 1
- MetaCyc:pyruvate fermentation to ethanol II: 1, 1
- MetaCyc:glutathione degradation: 1, 2
- MetaCyc:phytate degradation I: 1, 2
- MetaCyc:D-myo-inositol (1,4,5)-trisphosphate degradation: 1, 2
- MetaCyc:myo-inositol biosynthesis: 1, 2
- MetaCyc:pyridoxal 5'-phosphate salvage I: 1, 1
- MetaCyc:pyridoxal 5'-phosphate salvage II (plants): 1, 1
- MetaCyc:guanosine deoxyribonucleotides de novo biosynthesis I: 1, 2
- MetaCyc:lysine degradation III: 1, 8
- MetaCyc:detoxification of reactive carbonyls in chloroplasts: 1, 8
- MetaCyc:methylglyoxal degradation III: 1, 8
- MetaCyc:putrescine degradation IV: 1, 2
- MetaCyc:glycine betaine biosynthesis III (plants): 1, 1
- MetaCyc:hydroxymethylpyrimidine salvage: 1, 3
- MetaCyc:selenate reduction: 1, 4
- Chloroalkane and chloroalkene degradation: 1, 1
- MetaCyc:rubber biosynthesis: 1, 1
- Limonene degradation: 1, 1
- Carotenoid biosynthesis: 1, 4
- MetaCyc:D-sorbitol degradation I: 1, 9
- MetaCyc:nonaprenyl diphosphate biosynthesis II: 1, 1
- MetaCyc:traumatin and (Z)-3-hexen-1-yl acetate biosynthesis: 1, 1
- Retinol metabolism: 1, 1
- MetaCyc:putrescine biosynthesis III: 1, 1
- MetaCyc:salicylate biosynthesis I: 1, 0
- MetaCyc:salicylate biosynthesis II: 1, 0
- MetaCyc:pyrimidine nucleobases salvage I: 1, 1
- MetaCyc:jasmonic acid biosynthesis: 1, 1
- MetaCyc:L-glutamate degradation I: 1, 3
- MetaCyc:vitamin E biosynthesis (tocotrienols): 1, 2
- Diterpenoid biosynthesis: 1, 2
- MetaCyc:ent-kaurene biosynthesis I: 1, 2
- MetaCyc:putrescine biosynthesis I: 1, 1
- Metabolism of xenobiotics by cytochrome P450: 1, 1
- MetaCyc:phytosterol biosynthesis (plants): 1, 1
- Benzoate degradation: 1, 1
- MetaCyc:adenine and adenosine salvage VI: 1, 1
- MetaCyc:guanosine nucleotides degradation I: 1, 2
- MetaCyc:guanosine nucleotides degradation II: 1, 2
- MetaCyc:eumelanin biosynthesis: 1, 2
- MetaCyc:salidroside biosynthesis: 1, 2
- Pinene, camphor and geraniol degradation: 1, 2
- MetaCyc:plastoquinol-9 biosynthesis I: 1, 1
- Sesquiterpenoid and triterpenoid biosynthesis: 1, 1
- Flavonoid biosynthesis: 1, 5
- MetaCyc:octaprenyl diphosphate biosynthesis: 1, 13
- MetaCyc:L-arginine degradation X (arginine monooxygenase pathway): 1, 28
- MetaCyc:indole-3-acetate biosynthesis II: 1, 28
- MetaCyc:pyrimidine deoxyribonucleotides dephosphorylation: 1, 0
- MetaCyc:1D-myo-inositol hexakisphosphate biosynthesis III (Spirodela polyrrhiza): 1, 0
- MetaCyc:UDP-beta-L-arabinose biosynthesis I (from UDP-alpha-D-xylose): 1, 4
- MetaCyc:tetrahydrofolate biosynthesis I: 1, 0
- MetaCyc:UDP-alpha-D-galacturonate biosynthesis I (from UDP-D-glucuronate): 1, 9
- MetaCyc:phosphatidylethanolamine biosynthesis II: 1, 5
- MetaCyc:pyrimidine ribonucleosides salvage II: 1, 2
- MetaCyc:UDP-alpha-D-xylose biosynthesis: 1, 9
- MetaCyc:urea degradation II: 1, 1
- MetaCyc:GDP-L-fucose biosynthesis II (from L-fucose): 1, 2
- Aminobenzoate degradation: 1, 0
- MetaCyc:VTC2 cycle: 1, 3
- Steroid hormone biosynthesis: 1, 16
- Anthocyanin biosynthesis: 1, 22
- MetaCyc:anthocyanidin modification (Arabidopsis): 1, 22
- MetaCyc:GDP-L-fucose biosynthesis I (from GDP-D-mannose): 1, 2
- Degradation of aromatic compounds: 1, 1
- MetaCyc:L-asparagine degradation I: 1, 8
- MetaCyc:guanine and guanosine salvage III: 1, 0
- MetaCyc:4-aminobutanoate degradation IV: 1, 3
- MetaCyc:pyruvate fermentation to (S)-lactate: 1, 2
- MetaCyc:heme a biosynthesis: 1, 1
- Lipopolysaccharide biosynthesis: 1, 2
- MetaCyc:fructose 2,6-bisphosphate biosynthesis: 1, 4
- MetaCyc:cyanide degradation: 1, 2
- MetaCyc:cinnamate esters biosynthesis: 1, 19
- MetaCyc:D-mannose degradation I: 1, 2
- MetaCyc:mannitol degradation II: 1, 2
- MetaCyc:coniferin metabolism: 1, 0
- MetaCyc:glycerol degradation I: 1, 2
- MetaCyc:UDP-beta-L-rhamnose biosynthesis: 1, 3
- MetaCyc:L-serine biosynthesis II: 1, 2
- MetaCyc:UDP-alpha-D-glucuronate biosynthesis (from myo-inositol): 1, 1
- MetaCyc:trehalose biosynthesis I: 1, 13
- MetaCyc:glycine biosynthesis: 1, 2
- MetaCyc:UDP-alpha-D-glucuronate biosynthesis (from UDP-glucose): 1, 4
- MetaCyc:L-methionine degradation I (to L-homocysteine): 1, 2
- MetaCyc:sphingolipid biosynthesis (plants): 1, 3

Biomass reaction BiomassRxn (biomass): 5 H2O, water + 10 Adenosine 5-triphosphate + Nicotinamide adenine dinucleotide + 6 Nicotinamide adenine dinucleotide phosphate - reduced + 2.5 O2, oxygen + Glucose + 5 H+, proton + Pigments + Proteins + Lipid + Starch, X+5 glucose units + Secondary metabolites and precursors prod. in chloroplast => 5 Nicotinamide adenine dinucleotide phosphate + 10 Adenosine 5-diphosphate + 10 Orthophosphate

Biomass reaction PigmentPool (biomass): 0.1305 beta-Carotene + [PR010401] Chlorophyll_a + 0.3212 [PR010401] Chlorophyll_b + 0.0112 Zeaxanthin + 0.0112 Antheraxanthin + 0.1497 Lutein + 0.0596 neoxanthin + 0.0112 Violaxanthin => Pigments